Pinene, camphor and geraniol degradation - Salmonella enterica subsp. enterica serovar Heidelberg B182
KEGG pathway shb00907
Organism: Salmonella enterica subsp. enterica serovar Heidelberg B182 (Prokaryotes > Bacteria > Enterobacteria > Salmonella)
Derived from the reference map by orthology, which does not show that the pathway is active here.
Class: Metabolism > Metabolism of terpenoids and polyketides

Reactions:
* Geraniol => Geranial. Geraniol + NADP+ <=> Geranial + NADPH + H+ (R03581, EC 1.1.1.183). Catalysed by alcohol/geraniol dehydrogenase (NADP+): SU5_0534.
* 7-Methyl-3-oxo-6-octenoyl-CoA => 5-Methylhex-4-enoyl-CoA. 7-Methyl-3-oxo-6-octenoyl-CoA + CoA <=> 5-Methylhex-4-enoyl-CoA + Acetyl-CoA (R08091, EC 2.3.1.16). Catalysed by acetyl-CoA acyltransferase: SU5_02984, SU5_090.
* (2E)-5-Methylhexa-2,4-dienoyl-CoA => 3-Hydroxy-5-methylhex-4-enoyl-CoA. (2E)-5-Methylhexa-2,4-dienoyl-CoA + H2O <=> 3-Hydroxy-5-methylhex-4-enoyl-CoA (R08093, EC 4.2.1.17). Catalysed by 3-hydroxyacyl-CoA dehydrogenase / enoyl-CoA hydratase / 3-hydroxybutyryl-CoA epimerase: SU5_02983; 3-hydroxyacyl-CoA dehydrogenase / enoyl-CoA hydratase / 3-hydroxybutyryl-CoA epimerase / enoyl-CoA isomerase: SU5_091.
* 3-Hydroxy-5-methylhex-4-enoyl-CoA => 5-Methyl-3-oxo-4-hexenoyl-CoA. 3-Hydroxy-5-methylhex-4-enoyl-CoA + NAD+ <=> 5-Methyl-3-oxo-4-hexenoyl-CoA + NADH + H+ (R08094, EC 1.1.1.35). Catalysed by 3-hydroxyacyl-CoA dehydrogenase / enoyl-CoA hydratase / 3-hydroxybutyryl-CoA epimerase: SU5_02983; 3-hydroxyacyl-CoA dehydrogenase / enoyl-CoA hydratase / 3-hydroxybutyryl-CoA epimerase / enoyl-CoA isomerase: SU5_091.
* 5-Methyl-3-oxo-4-hexenoyl-CoA => 3-Methylcrotonyl-CoA. 5-Methyl-3-oxo-4-hexenoyl-CoA + CoA <=> 3-Methylcrotonyl-CoA + Acetyl-CoA (R08095, EC 2.3.1.16). Catalysed by acetyl-CoA acyltransferase: SU5_02984, SU5_090.
* cis-2-Methyl-5-isopropylhexa-2,5-dienoyl-CoA => 3-Hydroxy-2,6-dimethyl-5-methylene-heptanoyl-CoA. cis-2-Methyl-5-isopropylhexa-2,5-dienoyl-CoA + H2O <=> 3-Hydroxy-2,6-dimethyl-5-methylene-heptanoyl-CoA (R06411, EC 4.2.1.17). Catalysed by 3-hydroxyacyl-CoA dehydrogenase / enoyl-CoA hydratase / 3-hydroxybutyryl-CoA epimerase: SU5_02983; 3-hydroxyacyl-CoA dehydrogenase / enoyl-CoA hydratase / 3-hydroxybutyryl-CoA epimerase / enoyl-CoA isomerase: SU5_091.
* trans-2-Methyl-5-isopropylhexa-2,5-dienoyl-CoA => 3-Hydroxy-2,6-dimethyl-5-methylene-heptanoyl-CoA. trans-2-Methyl-5-isopropylhexa-2,5-dienoyl-CoA + H2O <=> 3-Hydroxy-2,6-dimethyl-5-methylene-heptanoyl-CoA (R06412, EC 4.2.1.17). Catalysed by 3-hydroxyacyl-CoA dehydrogenase / enoyl-CoA hydratase / 3-hydroxybutyryl-CoA epimerase: SU5_02983; 3-hydroxyacyl-CoA dehydrogenase / enoyl-CoA hydratase / 3-hydroxybutyryl-CoA epimerase / enoyl-CoA isomerase: SU5_091.
* Nerol => cis-Citral. Nerol + NADP+ <=> cis-Citral + NADPH + H+ (R08083, EC 1.1.1.183). Catalysed by alcohol/geraniol dehydrogenase (NADP+): SU5_0534.
